One subsystem of GCA_036503815.1 (dienerlab/2026_strain_course), a genome-scale metabolic model of an organism or community that the file does not name: 11 reactions and 13 genes.

- H2O + 2 ATP + L-Glutamine + H2CO3 → Phosphate + 2 H+ + 2 ADP + L-Glutamate + Carbamoylphosphate in the cytosol. hydrogen-carbonate:L-glutamine amido-ligase (ADP-forming, carbamate-phosphorylating) (EC 6.3.5.5), encoded by AP027764_1_3785 and AP027764_1_3786.
- L-Glutamate + Acetyl-CoA → H+ + CoA + N-Acetyl-L-glutamate in the cytosol. Acetyl-CoA:L-glutamate N-acetyltransferase (EC 2.3.1.1), encoded by AP027764_1_4295 or AP027764_1_967.
- ATP + N-Acetyl-L-glutamate ⇌ ADP + n-acetylglutamyl-phosphate in the cytosol. ATP:N-acetyl-L-glutamate 5-phosphotransferase (EC 2.7.2.8), encoded by AP027764_1_4296.
- Phosphate + NADP + 2-Acetamido-5-oxopentanoate ⇌ H+ + NADPH + n-acetylglutamyl-phosphate in the cytosol. N-acetyl-L-glutamate-5-semialdehyde:NADP+ 5-oxidoreductase (phosphrylating) (EC 1.2.1.38), encoded by AP027764_1_4297.
- 2-Oxoglutarate + N-Acetylornithine ⇌ L-Glutamate + 2-Acetamido-5-oxopentanoate in the cytosol. N2-Acetyl-L-ornithine:2-oxoglutarate aminotransferase (EC 2.6.1.11), encoded by AP027764_1_1131 or AP027764_1_2128 or AP027764_1_406 or AP027764_1_691.
- Carbamoylphosphate + Ornithine → Phosphate + H+ + Citrulline in the cytosol. Carbamoyl-phosphate:L-ornithine carbamoyltransferase (EC 2.1.3.3), encoded by AP027764_1_4009.
- ATP + L-Aspartate + Citrulline → PPi + 2 H+ + AMP + L-Argininosuccinate in the cytosol. L-Citrulline:L-aspartate ligase (AMP-forming) (EC 6.3.4.5), encoded by AP027764_1_594.
- L-Argininosuccinate ⇌ Fumarate + L-Arginine in the cytosol. 2-(Nomega-L-arginino)succinate arginine-lyase (fumarate-forming) (EC 4.3.2.1), encoded by AP027764_1_4295.
- H2O + N-Acetyl-L-citrulline ⇌ Acetate + Citrulline in the cytosol. N-acetyl-L-citrulline amidohydrolase (EC 3.5.1.16), encoded by AP027764_1_4298.
- H2O + N-Acetylornithine ⇌ Acetate + Ornithine in the cytosol. N2-Acetyl-L-ornithine amidohydrolase (EC 3.5.1.16), encoded by AP027764_1_4298.
- NH3 + 2 ATP + H2CO3 → Phosphate + 2 H+ + 2 ADP + Carbamoylphosphate in the cytosol. rxn07456 (EC 6.3.5.5), encoded by AP027764_1_3785 and AP027764_1_3786.

Genes: AP027764_1_4295, AP027764_1_967, AP027764_1_3785, AP027764_1_3786, AP027764_1_4298, AP027764_1_4009, AP027764_1_594, AP027764_1_1131, AP027764_1_2128, AP027764_1_406, AP027764_1_691, AP027764_1_4296, AP027764_1_4297

Subsystem: L-arginine biosynthesis I (via L-ornithine)